One subsystem of AGORA2 Escherichia coli KTE70, a genome-scale metabolic model of Escherichia coli KTE70, version 2.01: 18 reactions and 9 genes.

1. Hydrolysis of L-alanyl-L-aspartate, EC 3.4.11.23
   L-alanyl-L-aspartate + H2O <-> L-alanine + L-aspartate  (cytosol)
   Genes: (WP_001018194.1 or A1UC_RS23895) or A1UC_RS05060 or A1UC_RS15205 or A1UC_RS16740 or A1UC_RS23370 or A1UC_RS20570 or A1UC_RS14535 or (A1UC_RS20570 or A1UC_RS25280)

2. Hydrolysis of L-alanyl-L-glutamine, EC 3.4.11.23
   L-alanyl-L-glutamine + H2O <-> L-alanine + L-glutamine  (cytosol)
   Genes: (WP_001018194.1 or A1UC_RS23895) or A1UC_RS05060 or A1UC_RS15205 or A1UC_RS16740 or A1UC_RS23370 or A1UC_RS20570 or A1UC_RS14535 or (A1UC_RS20570 or A1UC_RS25280)

3. Hydrolysis of L-alanyl-L-glutamate, EC 3.4.11.23
   L-alanyl-L-glutamate + H2O <-> L-alanine + L-glutamate  (cytosol)
   Genes: (WP_001018194.1 or A1UC_RS23895) or A1UC_RS05060 or A1UC_RS15205 or A1UC_RS16740 or A1UC_RS23370 or A1UC_RS20570 or A1UC_RS14535 or (A1UC_RS25280 or A1UC_RS20570)

4. Hydrolysis of L-alanylglycine, EC 3.4.11.23
   L-alanylglycine + H2O <-> L-alanine + Glycine  (cytosol)
   Genes: (WP_001018194.1 or A1UC_RS23895) or A1UC_RS05060 or A1UC_RS15205 or A1UC_RS16740 or A1UC_RS23370 or A1UC_RS20570 or A1UC_RS14535 or (A1UC_RS20570 or A1UC_RS25280)

5. Hydrolysis of L-alanyl-L-histidine, EC 3.4.11.23
   L-alanyl-L-histidine + H2O <-> L-alanine + L-histidine  (cytosol)
   Genes: (WP_001018194.1 or A1UC_RS23895) or A1UC_RS05060 or A1UC_RS15205 or A1UC_RS16740 or A1UC_RS23370 or A1UC_RS20570 or A1UC_RS14535 or (A1UC_RS20570 or A1UC_RS25280)

6. Hydrolysis of L-alanyl-L-leucine, EC 3.4.11.23
   L-alanyl-L-leucine + H2O <-> L-alanine + L-leucine  (cytosol)
   Genes: (WP_001018194.1 or A1UC_RS23895) or A1UC_RS05060 or A1UC_RS15205 or A1UC_RS16740 or A1UC_RS23370 or A1UC_RS20570 or A1UC_RS14535 or (A1UC_RS25280 or A1UC_RS20570)

7. Hydrolysis of L-alanyl-L-threonine, EC 3.4.11.23
   L-alanyl-L-threonine + H2O <-> L-alanine + L-threonine  (cytosol)
   Genes: (WP_001018194.1 or A1UC_RS23895) or A1UC_RS05060 or A1UC_RS15205 or A1UC_RS16740 or A1UC_RS23370 or A1UC_RS20570 or A1UC_RS14535 or (A1UC_RS25280 or A1UC_RS20570)

8. Hydrolysis of L-methionyl-L-alanine, EC 3.4.11.23
   H2O + L-methionyl-L-alanine <-> L-alanine + L-methionine  (cytosol)
   Genes: (A1UC_RS23895 or WP_001018194.1) or A1UC_RS05060 or A1UC_RS15205 or A1UC_RS16740 or A1UC_RS23370 or A1UC_RS20570 or A1UC_RS14535 or (A1UC_RS20570 or A1UC_RS25280)

9. Hydrolysis of Glycyl-L-methionine, EC 3.4.11.23
   Glycyl-L-methionine + H2O <-> Glycine + L-methionine  (cytosol)
   Genes: (A1UC_RS23895 or WP_001018194.1) or A1UC_RS05060 or A1UC_RS15205 or A1UC_RS16740 or A1UC_RS23370 or A1UC_RS20570 or A1UC_RS14535 or (A1UC_RS25280 or A1UC_RS20570)

10. Hydrolysis of Glycyl-L-asparagine, EC 3.4.11.23
   Glycyl-L-asparagine + H2O <-> L-asparagine + Glycine  (cytosol)
   Genes: (WP_001018194.1 or A1UC_RS23895) or A1UC_RS05060 or A1UC_RS15205 or A1UC_RS16740 or A1UC_RS23370 or A1UC_RS20570 or A1UC_RS14535 or (A1UC_RS20570 or A1UC_RS25280)

11. Hydrolysis of Glycyl-L-aspartate, EC 3.4.11.23
   Glycyl-L-aspartate + H2O <-> L-aspartate + Glycine  (cytosol)
   Genes: (A1UC_RS23895 or WP_001018194.1) or A1UC_RS05060 or A1UC_RS15205 or A1UC_RS16740 or A1UC_RS23370 or A1UC_RS20570 or A1UC_RS14535 or (A1UC_RS20570 or A1UC_RS25280)

12. Hydrolysis of Glycyl-L-glutamine, EC 3.4.11.23
   Glycyl-L-glutamine + H2O <-> L-glutamine + Glycine  (cytosol)
   Genes: (WP_001018194.1 or A1UC_RS23895) or A1UC_RS05060 or A1UC_RS15205 or A1UC_RS16740 or A1UC_RS23370 or A1UC_RS20570 or A1UC_RS14535 or (A1UC_RS20570 or A1UC_RS25280)

13. Hydrolysis of Glycyl-L-glutamate, EC 3.4.11.23
   Glycyl-L-glutamate + H2O <-> L-glutamate + Glycine  (cytosol)
   Genes: (A1UC_RS23895 or WP_001018194.1) or A1UC_RS05060 or A1UC_RS15205 or A1UC_RS16740 or A1UC_RS23370 or A1UC_RS20570 or A1UC_RS14535 or (A1UC_RS25280 or A1UC_RS20570)

14. Hydrolysis of Glycylleucine, EC 3.4.11.2
   Glycylleucine + H2O <-> Glycine + L-leucine  (cytosol)
   Genes: (A1UC_RS23895 or WP_001018194.1) or A1UC_RS05060 or A1UC_RS15205 or A1UC_RS16740 or A1UC_RS23370 or A1UC_RS20570 or A1UC_RS14535 or (A1UC_RS25280 or A1UC_RS20570)

15. Hydrolysis of Glycylphenylalanine, EC 3.4.11.2
   Glycylphenylalanine + H2O <-> Glycine + L-phenylalanine  (cytosol)
   Genes: (WP_001018194.1 or A1UC_RS23895) or A1UC_RS05060 or A1UC_RS15205 or A1UC_RS16740 or A1UC_RS23370 or A1UC_RS20570 or A1UC_RS14535 or (A1UC_RS20570 or A1UC_RS25280)

16. Hydrolysis of Prolylglycine, EC 3.4.13.18
   Glycylproline + H2O <-> Glycine + L-proline  (cytosol)
   Genes: (A1UC_RS23895 or WP_001018194.1) or A1UC_RS05060 or A1UC_RS15205 or A1UC_RS16740 or A1UC_RS23370 or A1UC_RS20570 or A1UC_RS14535 or (A1UC_RS20570 or A1UC_RS25280)

17. Hydrolysis of Glycyl-L-tyrosine, EC 3.4.11.23
   Glycyl-L-tyrosine + H2O <-> Glycine + L-tyrosine  (cytosol)
   Genes: (WP_001018194.1 or A1UC_RS23895) or A1UC_RS05060 or A1UC_RS15205 or A1UC_RS16740 or A1UC_RS23370 or A1UC_RS20570 or A1UC_RS14535 or (A1UC_RS20570 or A1UC_RS25280)

18. Gly-Cys aminopeptidase
   Gly-Cys + H2O -> L-cysteine + Glycine  (cytosol)
   Genes: (WP_001018194.1 or A1UC_RS23895) or A1UC_RS05060 or A1UC_RS15205 or A1UC_RS16740 or A1UC_RS23370 or A1UC_RS20570 or A1UC_RS14535 or (A1UC_RS20570 or A1UC_RS25280)

Subsystem: Peptide metabolism